KBase model GCF_000007085.1: genome-scale metabolic model of Caldanaerobacter subterraneus subsp. tengcongensis MB4

The model has 963 reactions, 892 metabolites and 587 genes. Metabolites by compartment: cytosol 821, extracellular space 71.
The model file names no subsystems; reactions are grouped by the subsystem or pathway that their identifiers have in BiGG, VMH, KEGG or MetaCyc, so a group may be only a fragment of its pathway.

Subsystems (reactions, genes):
- Reactions with no subsystem: 207, 153
- Glycerophospholipid metabolism: 86, 11
- Exchange and demand reactions: 73, 0
- Purine metabolism: 46, 26
- Pyrimidine metabolism: 45, 30
- Transport: 42, 27
- Porphyrin and chlorophyll metabolism: 24, 11
- Glycine, serine and threonine metabolism: 22, 26
- Transport, Inner Membrane: 22, 28
- Fatty acid biosynthesis: 21, 12
- Phenylalanine, tyrosine and tryptophan biosynthesis: 18, 18
- Glycolysis / Gluconeogenesis: 16, 18
- Arginine and proline metabolism: 16, 13
- Histidine metabolism: 14, 14
- Folate biosynthesis: 13, 6
- Cysteine and methionine metabolism: 13, 13
- Terpenoid backbone biosynthesis: 13, 10
- Nicotinate and nicotinamide metabolism: 13, 7
- Amino sugar and nucleotide sugar metabolism: 13, 15
- Pentose phosphate pathway: 13, 13
- Ubiquinone and other terpenoid-quinone biosynthesis: 12, 4
- Pantothenate and CoA biosynthesis: 11, 7
- Alanine, aspartate and glutamate metabolism: 11, 15
- Lysine biosynthesis: 10, 8
- Valine, leucine and isoleucine biosynthesis: 9, 8
- Riboflavin metabolism: 9, 1
- One carbon pool by folate: 8, 5
- Inorganic Ion Transport and Metabolism: 8, 15
- Starch and sucrose metabolism: 7, 7
- Thiamine metabolism: 7, 7
- Valine, leucine and isoleucine degradation: 7, 7
- Pyruvate metabolism: 7, 7
- Lysine degradation: 6, 8
- Peptidoglycan biosynthesis: 5, 3
- Oxidative Phosphorylation: 5, 5
- Citrate cycle (TCA cycle): 5, 4
- Glyoxylate and dicarboxylate metabolism: 5, 5
- Propanoate metabolism: 5, 5
- Fructose and mannose metabolism: 4, 4
- Pentose and glucuronate interconversions: 4, 3
- Galactose metabolism: 4, 6
- Methane metabolism: 3, 3
- Vitamin B6 metabolism: 3, 4
- Cofactor and Prosthetic Group Biosynthesis: 3, 4
- Butanoate metabolism: 3, 4
- D-Glutamine and D-glutamate metabolism: 3, 6
- beta-Alanine metabolism: 3, 0
- Taurine and hypotaurine metabolism: 2, 2
- Transport, Vacuolar: 2, 1
- Fatty Acid Degradation: 2, 1
- Carbon fixation in photosynthetic organisms: 2, 2
- superpathway of chorismate metabolism: 2, 1
- Alternate Carbon Metabolism: 2, 2
- Glutathione metabolism: 2, 3
- D-Alanine metabolism: 2, 2
- Transport, extracellular: 2, 1
- long-chain fatty acid activation: 2, 1
- Benzoate degradation: 1, 1
- (aminomethyl)phosphonate degradation: 1, 2
- Cysteine Metabolism: 1, 2
- Amino acids and related molecules: 1, 1
- Purine and Pyrimidine Biosynthesis: 1, 3
- poly(ribitol phosphate) wall teichoic acid biosynthesis I (B. subtilis): 1, 1
- glycerol degradation I: 1, 1
- Teichoic acid biosynthesis: 1, 2
- superpathway of phospholipid biosynthesis I (bacteria): 1, 2
- Streptomycin biosynthesis: 1, 3
- Naphthalene degradation: 1, 2
- Lipoic acid metabolism: 1, 1
- superoxide radicals degradation: 1, 1
- Oxidoreduction of electron transfer metabolites: 1, 1
- rubber biosynthesis: 1, 1
- Tryptophan metabolism: 1, 1
- glycerol degradation V: 1, 3
- heterolactic fermentation: 1, 2
- ATP biosynthesis: 1, 6
- Carbohydrates and related molecules: 1, 1
- aerobic respiration I (cytochrome c): 1, 1
- Synthesis and degradation of ketone bodies: 1, 2
- acetoin degradation: 1, 6
- ophiobolin F biosynthesis: 1, 2
- enterobacterial common antigen biosynthesis: 1, 2
- Quinone Biosynthesis: 1, 2
- Selenocompound metabolism: 1, 1
- Glycerolipid metabolism: 1, 1
- Fatty acid elongation: 1, 1
- Inositol phosphate metabolism: 1, 1
- Central Metabolism: 1, 14
- Channel-type facilitator: 1, 2
- Biosynthesis of siderophore group nonribosomal peptides: 1, 2
- Nucleotide Metabolism: 1, 1
- superpathway of histidine, purine, and pyrimidine biosynthesis: 1, 3
- Transport, Outer Membrane Porin: 1, 1
- sedoheptulose bisphosphate bypass: 1, 1
- pentose phosphate pathway (oxidative branch) I: 1, 1
- Transport, periplasmatic: 1, 5
- Fatty acid activation: 1, 1
- Phenylalanine metabolism: 1, 1
- Valine, leucine, and isoleucine metabolism: 1, 0
- L-lysine biosynthesis I: 1, 0
- L-leucine degradation I: 1, 0
- L-isoleucine degradation I: 1, 0
- Nitrogen metabolism: 1, 0

Biomass reaction GramPositiveBiomass auto biomass: 41.2914 ATP + 0.00793966 NAD + 0.00793966 NADP + 0.00793966 CoA + 0.00793966 FAD + 0.00793966 Pyridoxal phosphate + 0.00793966 S-Adenosyl-L-methionine + 0.261005 L-Glutamate + 0.00793966 Heme + 0.00793966 Mn2+ + 0.409331 Glycine + 0.00793966 Zn2+ + 0.267561 L-Alanine + 0.0424026 GTP + 0.323695 L-Lysine + 0.148326 L-Aspartate + 0.00793966 GSH + 0.00793966 Sulfate + 0.193398 L-Arginine + 0.0261242 CTP + 0.261005 L-Glutamine + 0.216753 L-Serine + 0.00793966 TPP + 0.00793966 Cu2+ + 0.113498 L-Methionine + 0.0282247 UTP + 0.00793966 Ca2+ + 0.0544956 L-Tryptophan + 0.176189 L-Phenylalanine + 41.257 H+ + 0.11104 L-Tyrosine + 0.056954 L-Cysteine + 0.00793966 Tetrahydrofolate + 0.00793966 Cl- + 0.34746 L-Leucine + 0.0167711 dATP + 0.00793966 Putrescine + 0.0819482 L-Histidine + 0.161028 L-Proline + 0.148326 L-Asparagine + 0.00793966 Co2+ + 0.307716 L-Valine + 0.186842 L-Threonine + 0.00793966 Calomide + 0.00793966 10-Formyltetrahydrofolate + 0.00793966 K+ + 0.00793966 Riboflavin + 0.0101057 dGTP + 0.00793966 Mg + 0.00793966 Spermidine + 0.270429 L-Isoleucine + 0.00793966 5-Methyltetrahydrofolate + 0.0101057 dCTP + 0.0167711 TTP + 0.00793966 Siroheme + 0.00180606 Bactoprenyl diphosphate + 0.00793966 Fe2+ + 0.00793966 fe3 + 0.00180606 tcam + 0.00793966 ACP + 0.00793966 2-Demethylmenaquinone 8 + 0.00793966 Menaquinone 8 + 0.00858713 phosphatidylethanolamine dioctadecanoyl + 0.00858713 Phosphatidylglycerol dioctadecanoyl + 0.00793966 Ubiquinone-8 + 0.00180606 Peptidoglycan polymer (n subunits) + 0.00180606 glycerol teichoic acid (n=45), linked, unsubstituted + 0.00180606 glycerol teichoic acid (n=45), linked, D-ala substituted + 0.00180606 glycerol teichoic acid (n=45), linked, glucose substituted + 0.00858713 Diisoheptadecanoylphosphatidylethanolamine + 0.00858713 Dianteisoheptadecanoylphosphatidylethanolamine + 0.00858713 Diisoheptadecanoylphosphatidylglycerol + 0.00858713 Dianteisoheptadecanoylphosphatidylglycerol + 0.00180606 Stearoyllipoteichoic acid (n=24), linked, unsubstituted + 0.00180606 Isoheptadecanoyllipoteichoic acid (n=24), linked, unsubstituted + 0.00180606 Anteisoheptadecanoyllipoteichoic acid (n=24), linked, unsubstituted + 0.00180606 Stearoyllipoteichoic acid (n=24), linked, glucose substituted + 0.00180606 Isoheptadecanoyllipoteichoic acid (n=24), linked, glucose substituted + 0.00180606 Anteisoheptadecanoyllipoteichoic acid (n=24), linked, glucose substituted + 0.00180606 Stearoyllipoteichoic acid (n=24), linked, N-acetyl-D-glucosamine + 0.00180606 Isoheptadecanoyllipoteichoic acid (n=24), linked, N-acetyl-D-glucosamine + 0.00180606 Anteisoheptadecanoyllipoteichoic acid (n=24), linked, N-acetyl-D-glucosamine + 0.00180606 Stearoyllipoteichoic acid (n=24), linked, D-alanine substituted + 0.00180606 Isoheptadecanoyllipoteichoic acid (n=24), linked, D-alanine substituted + 0.00180606 Anteisoheptadecanoyllipoteichoic acid (n=24), linked, D-alanine substituted + 0.00858713 Stearoylcardiolipin (B. subtilis) + 0.00858713 Isoheptadecanoylcardiolipin (B. subtilis) + 0.00858713 Anteisoheptadecanoylcardiolipin (B. subtilis) + Protein biosynthesis + DNA replication + RNA transcription => 45.354 H2O + 41.257 ADP + 41.2491 Phosphate + 0.1849 PPi + 0.00793966 Dimethylbenzimidazole + 0.00793966 Cobinamide + Biomass + 0.00793966 apo-ACP + 0.00722423 Peptidoglycan polymer (n-1 subunits)